Peptidoglycan biosynthesis in Mycolicibacterium vaccae 95051
Subsystem of KBase model GCF_001655245.1, a genome-scale metabolic model of Mycolicibacterium vaccae 95051. It holds 7 reactions and 8 genes.
The model file names no subsystems; reactions are grouped by the subsystem or pathway that their identifiers have in BiGG, VMH, KEGG or MetaCyc, so a group may be only a fragment of its pathway.

- H2O + Bactoprenyl diphosphate → Phosphate + 2 H+ + Undecaprenylphosphate in the cytosol. Undecaprenyl-diphosphate phosphohydrolase (EC 3.6.1.27), encoded by MYVA_RS16585.
- Undecaprenylphosphate + UDPMurAc(oyl-L-Ala-D-gamma-Glu-L-Lys-D-Ala-D-Ala) ⇌ UMP + MurAc(oyl-L-Ala-D-gamma-Glu-L-Lys-D-Ala-D-Ala)-diphospho- undecaprenol in the cytosol. UDPMurAc(oyl-L-Ala-D-gamma-Glu-L-Lys-D-Ala-D-Ala):undecaprenyl-phosphate phospho-N-acetylmuramoyl-pentapeptide-transferase (EC 2.7.8.13), encoded by MYVA_RS16920.
- Undecaprenylphosphate + UDP-N-acetylmuramoyl-L-alanyl-D-glutamyl-6-carboxy-L-lysyl-D-alanyl- D-alanine ⇌ UMP + Undecaprenyl-diphospho-N-acetylmuramoyl-L-alanyl-D-glutamyl-meso-2-6-diaminopimeloyl-D-alanyl-D-alanine in the cytosol. UDP-N-acetylmuramoyl-L-alanyl-gamma-D-glutamyl-meso-2,6-diaminopimeloyl-D-alanyl-D-alanine:undecaprenyl-phosphate phospho-N-acetylmuramoyl-pentapeptide-transferase (EC 2.7.8.13), encoded by MYVA_RS16920.
- UDP-N-acetylglucosamine + Undecaprenyl-diphospho-N-acetylmuramoyl-L-alanyl-D-glutamyl-meso-2-6-diaminopimeloyl-D-alanyl-D-alanine ⇌ UDP + Undecaprenyl-diphospho-N-acetylmuramoyl--N-acetylglucosamine-L-ala-D-glu-meso-2-6-diaminopimeloyl-D-ala-D-ala in the cytosol. UDP-N-acetyl-D-glucosamine:undecaprenyl-diphospho-N-acetylmuramoyl-L-alanyl-gamma-D-glutamyl-meso-2,6-diaminopimeloyl-D-alanyl-D-alanine 4-beta-N-acetylglucosaminlytransferase (EC 2.4.1.227), encoded by MYVA_RS16905.
- ATP + NH3 + Undecaprenyl-diphospho-N-acetylmuramoyl--N-acetylglucosamine-L-ala-D-glu-meso-2-6-diaminopimeloyl-D-ala-D-ala → ADP + Phosphate + H+ + Undecaprenyl-diphospho-N-acetylmuramoyl-(N-acetylglucosamine)-L-alanyl-D-glutaminyl-meso-2,6-diaminopimeloyl-D-alanyl-D-alanine in the cytosol. Undecaprenyl-diphospho-N-acetylmuramoyl-(N-acetylglucosamine)- (EC 6.3.1.2), encoded by MYVA_RS00205 and MYVA_RS17215 and MYVA_RS17265 and MYVA_RS26260 and MYVA_RS08195.
- UDP-N-acetylglucosamine + MurAc(oyl-L-Ala-D-gamma-Glu-L-Lys-D-Ala-D-Ala)-diphospho- undecaprenol ⇌ UDP + Undecaprenyl-diphospho-N-acetylmuramoyl-(N-acetylglucosamine)-L-alanyl-gamma-D-glutamyl-L-lysyl-D-alanyl-D-alanine in the cytosol. UDP-N-acetyl-D-glucosamine:N-acetyl-alpha-D-muramyl(oyl-L-Ala-gamma-D-Glu-L-Lys-D-Ala-D-Ala)-diphosphoundecaprenol 4-beta-N-acetylglucosaminlytransferase (EC 2.4.1.227), encoded by MYVA_RS16905.
- ATP + NH3 + Undecaprenyl-diphospho-N-acetylmuramoyl-(N-acetylglucosamine)-L-alanyl-gamma-D-glutamyl-L-lysyl-D-alanyl-D-alanine → ADP + Phosphate + H+ + Undecaprenyl-diphospho-N-acetylmuramoyl-(N-acetylglucosamine)-L-alanyl-D-isoglutaminyl-L-lysyl-D-alanyl-D-alanine in the cytosol. Undecaprenyl-diphospho-N-acetylmuramoyl-(N-acetylglucosamine)-L-alanyl-gamma-D-glutamyl-L-lysyl-D-alanyl-D-alanine:ammonia ligase (ADP-forming) (EC 6.3.5.-), encoded by MYVA_RS00205 and MYVA_RS17215 and MYVA_RS17265 and MYVA_RS26260 and MYVA_RS08195.

Genes: MYVA_RS16905, MYVA_RS16920, MYVA_RS00205, MYVA_RS17215, MYVA_RS17265, MYVA_RS26260, MYVA_RS08195, MYVA_RS16585